Glycerolipid metabolism in Corynebacterium diphtheriae (strain HC01)
Subsystem of Path2Models BMID000000141628, a genome-scale metabolic model of Corynebacterium diphtheriae (strain HC01). It holds 7 reactions and 7 genes.
The model assigns no subsystems; reactions are grouped by the KEGG pathway of their KEGG reaction, so a group may be only a fragment of its pathway. Arrows are two-way because the pipeline did not curate directions.

- H(+) + 3-phospho-D-glycerate + ADP ⇌ D-glycerate + ATP in the intracellular. ATP:(R)-glycerate 3-phosphotransferase (EC 2.7.1.31), encoded by CDHC01_1485 or MetaCyc_GHQ6_1523_MONOMER.
- a 1,2-diacylglycerol-3-phosphate + CoA ⇌ 1-acyl-sn-glycerol 3-phosphate + acyl-CoA in the intracellular. acyl-CoA:1-acyl-sn-glycerol-3-phosphate 2-O-acyltransferase (EC 2.3.1.51), encoded by CDHC01_1555 or MetaCyc_GHQ6_1592_MONOMER.
- CoA + 1-acyl-sn-glycerol 3-phosphate ⇌ acyl-CoA + sn-glycerol 3-phosphate(2-) in the intracellular. acyl-CoA:sn-glycerol-3-phosphate 1-O-acyltransferase (EC 2.3.1.15), no gene assigned.
- H(+) + sn-glycerol 3-phosphate(2-) + ADP ⇌ ATP + alditol in the intracellular. ATP:glycerol 3-phosphotransferase (EC 2.7.1.30), encoded by CDHC01_2125 or MetaCyc_GHQ6_2184_MONOMER.
- H(+) + NADH(2-) + glycerone ⇌ NAD(+) + alditol in the intracellular. glycerol:NAD+ 2-oxidoreductase (EC 1.1.1.1, 1.1.1.14, 1.1.1.287, 1.1.1.6, 1.1.99.22), encoded by CDHC01_1803.
- H(+) + glycerone + NADPH ⇌ NADP(+) + alditol in the intracellular. glycerol:NADP+ 2-oxidoreductase (glycerone-forming) (EC 1.1.1.-, 1.1.1.156), encoded by CDHC01_1803.
- H2O + sn-glycerol 3-phosphate(2-) ⇌ alditol + phosphate in the intracellular. sn-glycerol-3-phosphate phosphohydrolase (EC 3.1.3.21), encoded by CDHC01_2125.

Genes: CDHC01_1485, MetaCyc_GHQ6_1523_MONOMER, CDHC01_1555, MetaCyc_GHQ6_1592_MONOMER, CDHC01_2125, MetaCyc_GHQ6_2184_MONOMER, CDHC01_1803